One subsystem of SRR9274695.asm1 (Gibbons-Lab/2021_microbiome_course_data), a genome-scale metabolic model of an organism or community that the file does not name: 95 reactions and 3 genes.
The model file names no subsystems; reactions are grouped by the subsystem or pathway that their identifiers have in BiGG, VMH, KEGG or MetaCyc, so a group may be only a fragment of its pathway.

reaction | equation | compartment | EC | gene rule | PMID
3 Hydroxyacyl ACPCoA Transacylase | (R)-3-Hydroxyoctanoyl-[acyl-carrier protein] + Coenzyme A <-> Acyl carrier protein + (R)-Hydroxyoctanoyl-CoA | cytosol | - | - | -
3 hydroxyacyl Coa dehydratase   3R  3 hydroxyoctanoyl CoA | (R)-Hydroxyoctanoyl-CoA <-> H2O + Trans-Oct-2-enoyl-CoA | cytosol | - | k141_230_38 | -
R hydroxy acyl CoA thioesterase  C80 | (R)-Hydroxyoctanoyl-CoA + H2O -> 3 hydroxyoctanoic acid + Coenzyme A + H+ | cytosol | - | - | -
R 3 Hydroxyacid Acyl CoA Synthetase  C80 | 3 hydroxyoctanoic acid + ATP + Coenzyme A -> (R)-Hydroxyoctanoyl-CoA + AMP + Diphosphate | cytosol | - | k141_143_19 | -
3R  3 Hydroxyacyl CoANADP oxidoreductase | 3-Oxooctanoyl-CoA + H+ + Nicotinamide adenine dinucleotide phosphate - reduced <-> (R)-Hydroxyoctanoyl-CoA + Nicotinamide adenine dinucleotide phosphate | cytosol | 1.1.1.36 | k141_264_86 | -
R 3 Hydroxyacid Acyl CoA Synthetase  C40 | ATP + (R)-3-Hydroxybutanoate + Coenzyme A -> (R)-3-Hydroxybutyryl-CoA + AMP + Diphosphate | cytosol | - | k141_143_19 | -
3R  3 Hydroxyacyl CoANADP oxidoreductase | 3-Oxodecanoyl-CoA + H+ + Nicotinamide adenine dinucleotide phosphate - reduced <-> (R)-Hydroxydecanoyl-CoA + Nicotinamide adenine dinucleotide phosphate | cytosol | 1.1.1.36 | k141_264_86 | -
3 hydroxyacyl Coa dehydratase   3R  3 hydroxydecanoyl CoA | (R)-Hydroxydecanoyl-CoA <-> Trans-Dec-2-enoyl-CoA + H2O | cytosol | - | k141_230_38 | -
R hydroxy acyl CoA thioesterase  C100 | (R)-Hydroxydecanoyl-CoA + H2O -> 3 hydroxydecanoic acid + Coenzyme A + H+ | cytosol | - | - | -
R 3 Hydroxyacid Acyl CoA Synthetase  C100 | 3 hydroxydecanoic acid + ATP + Coenzyme A -> (R)-Hydroxydecanoyl-CoA + AMP + Diphosphate | cytosol | - | k141_143_19 | -
3R  3 Hydroxyacyl CoANADP oxidoreductase | 3 oxo 4Z decenoyl CoA + H+ + Nicotinamide adenine dinucleotide phosphate - reduced <-> 3 Hydroxy 4Z decenoyl CoA + Nicotinamide adenine dinucleotide phosphate | cytosol | - | k141_264_86 | -
3 hydroxyacyl Coa dehydratase   R  3 hydroxy  4Z  decenyl CoA | 3 Hydroxy 4Z decenoyl CoA <-> 2 trans 4 cis decadienoyl CoA + H2O | cytosol | - | k141_230_38 | -
R hydroxy phenyl acyl CoA thioesterase  C101 | 3 Hydroxy 4Z decenoyl CoA + H2O -> 3 Hydroxy 4Z decenic acid + Coenzyme A + H+ | cytosol | - | - | -
R 3 Hydroxyacid Acyl CoA Synthetase  C101 | 3 Hydroxy 4Z decenic acid + ATP + Coenzyme A -> 3 Hydroxy 4Z decenoyl CoA + AMP + Diphosphate | cytosol | - | k141_143_19 | -
R  Hydroxyacyl CoANADP oxidoreductase | 3-Oxododecanoyl-CoA + H+ + Nicotinamide adenine dinucleotide phosphate - reduced <-> (R)-3-Hydroxydodecanoyl-CoA + Nicotinamide adenine dinucleotide phosphate | cytosol | - | k141_264_86 | -
3 hydroxyacyl Coa dehydratase   3R  3 hydroxydodecanoyl CoA | (R)-3-Hydroxydodecanoyl-CoA <-> Trans-Dodec-2-enoyl-CoA + H2O | cytosol | - | k141_230_38 | -
R hydroxy acyl CoA thioesterase  C120 | (R)-3-Hydroxydodecanoyl-CoA + H2O -> 3 Hydroxydodecanoic acid + Coenzyme A + H+ | cytosol | - | - | -
R 3 Hydroxyacid Acyl CoA Synthetase  C120 | 3 Hydroxydodecanoic acid + ATP + Coenzyme A -> (R)-3-Hydroxydodecanoyl-CoA + AMP + Diphosphate | cytosol | - | k141_143_19 | -
R  Hydroxyacyl CoANADP oxidoreductase | 3 oxo 5Z dodedecenyl CoA + H+ + Nicotinamide adenine dinucleotide phosphate - reduced <-> (R)-Hydroxydodecanoyl-5-en-CoA + Nicotinamide adenine dinucleotide phosphate | cytosol | - | k141_264_86 | -
3 hydroxyacyl Coa dehydratase   3R  3 hydroxy  5Z  dodedecenyl CoA | (R)-Hydroxydodecanoyl-5-en-CoA <-> Trans cis dodedeca 2 5 dienoyl CoA + H2O | cytosol | - | k141_230_38 | -
R hydroxy acyl CoA thioesterase  C121 | (R)-Hydroxydodecanoyl-5-en-CoA + H2O -> 3 Hydroxydodecanoic 5 en acid + Coenzyme A + H+ | cytosol | - | - | -
R 3 Hydroxyacid Acyl CoA Synthetase  C121 | 3 Hydroxydodecanoic 5 en acid + ATP + Coenzyme A -> (R)-Hydroxydodecanoyl-5-en-CoA + AMP + Diphosphate | cytosol | - | k141_143_19 | -
R  Hydroxyacyl CoANADP oxidoreductase | 3 oxo 6Z dodedecenyl CoA + H+ + Nicotinamide adenine dinucleotide phosphate - reduced <-> 3 hydroxy 6Z dodedecenyl CoA + Nicotinamide adenine dinucleotide phosphate | cytosol | - | k141_264_86 | -
3 hydroxyacyl Coa dehydratase   R  3 hydroxy  6Z  dodedecenyl CoA | 3 hydroxy 6Z dodedecenyl CoA <-> Trans cis dodedec 2 6 dienoyl CoA + H2O | cytosol | - | k141_230_38 | -
R hydroxy acyl CoA thioesterase  C121d6 | 3 hydroxy 6Z dodedecenyl CoA + H2O -> 3 Hydroxydodecanoic 6 en acid + Coenzyme A + H+ | cytosol | - | - | -
R 3 Hydroxyacid Acyl CoA Synthetase  C121d6 | 3 Hydroxydodecanoic 6 en acid + ATP + Coenzyme A -> 3 hydroxy 6Z dodedecenyl CoA + AMP + Diphosphate | cytosol | - | k141_143_19 | -
3R  3 Hydroxyacyl CoANADP oxidoreductase | 3-Oxotetradecanoyl-CoA + H+ + Nicotinamide adenine dinucleotide phosphate - reduced <-> (R)-3-hydroxytetradecanoyl-coa + Nicotinamide adenine dinucleotide phosphate | cytosol | 1.1.1.36 | k141_264_86 | -
3 hydroxyacyl Coa dehydratase   3R  3 hydroxytetradecanoyl CoA | (R)-3-hydroxytetradecanoyl-coa <-> H2O + Trans-Tetradec-2-enoyl-CoA | cytosol | - | k141_230_38 | -
R hydroxy acyl CoA thioesterase  C140 | (R)-3-hydroxytetradecanoyl-coa + H2O -> 3 Hydroxytetradecanoic acid + Coenzyme A + H+ | cytosol | - | - | -
R 3 Hydroxyacid Acyl CoA Synthetase  C140 | 3 Hydroxytetradecanoic acid + ATP + Coenzyme A -> (R)-3-hydroxytetradecanoyl-coa + AMP + Diphosphate | cytosol | - | k141_143_19 | -
R  Hydroxyacyl CoANADP oxidoreductase | 3 oxo 5Z tetradecenyl CoA + H+ + Nicotinamide adenine dinucleotide phosphate - reduced <-> 3 hydroxy 5Z tetradecenyl CoA + Nicotinamide adenine dinucleotide phosphate | cytosol | - | k141_264_86 | -
3 hydroxyacyl Coa dehydratase   3R  3 hydroxy  5Z  tetradecenyl CoA | 3 hydroxy 5Z tetradecenyl CoA <-> H2O + Trans cis tetradeca 2 5 dienoyl CoA | cytosol | - | k141_230_38 | -
R hydroxy acyl CoA thioesterase  C141 | 3 hydroxy 5Z tetradecenyl CoA + H2O -> 3 hydroxy 5Z tetradecenic acid + Coenzyme A + H+ | cytosol | - | - | -
R 3 Hydroxyacid Acyl CoA Synthetase  C141 | 3 hydroxy 5Z tetradecenic acid + ATP + Coenzyme A -> 3 hydroxy 5Z tetradecenyl CoA + AMP + Diphosphate | cytosol | - | k141_143_19 | -
R  Hydroxyacyl CoANADP oxidoreductase | 3 oxo 7Z tetradecenyl CoA + H+ + Nicotinamide adenine dinucleotide phosphate - reduced <-> (R)-3-hydroxy-cis-myristol-7-eoyl-CoA + Nicotinamide adenine dinucleotide phosphate | cytosol | - | k141_264_86 | -
3 hydroxyacyl Coa dehydratase   3R  3 hydroxy  7Z  tetradecenyl CoA | (R)-3-hydroxy-cis-myristol-7-eoyl-CoA <-> H2O + Trans cis tetradeca 2 7 dienoyl CoA | cytosol | - | k141_230_38 | -
R hydroxy acyl CoA thioesterase  C141 | (R)-3-hydroxy-cis-myristol-7-eoyl-CoA + H2O -> 3 hydroxy cis myristol 7 en + Coenzyme A + H+ | cytosol | - | - | -
R 3 Hydroxyacid Acyl CoA Synthetase  C141 | 3 hydroxy cis myristol 7 en + ATP + Coenzyme A -> (R)-3-hydroxy-cis-myristol-7-eoyl-CoA + AMP + Diphosphate | cytosol | - | k141_143_19 | -
R  Hydroxyacyl CoANADP oxidoreductase | 3 oxo 5Z 8Z tetradec dienyl CoA + H+ + Nicotinamide adenine dinucleotide phosphate - reduced <-> 3 hydroxy 5Z 8Z tetradecedienyl CoA + Nicotinamide adenine dinucleotide phosphate | cytosol | - | k141_264_86 | -
3 hydroxyacyl Coa dehydratase   3R  3 hydroxy 5Z 8Z  tetradecedienyl CoA | 3 hydroxy 5Z 8Z tetradecedienyl CoA <-> H2O + Trans cis cis tetradec 2 5 8 trienoyl CoA | cytosol | - | k141_230_38 | -
R hydroxy acyl CoA thioesterase  C142 | 3 hydroxy 5Z 8Z tetradecedienyl CoA + H2O -> 3 hydroxy 5Z 8Z tetradecedienic acid + Coenzyme A + H+ | cytosol | - | - | -
R 3 Hydroxyacid Acyl CoA Synthetase  C142 | 3 hydroxy 5Z 8Z tetradecedienic acid + ATP + Coenzyme A -> 3 hydroxy 5Z 8Z tetradecedienyl CoA + AMP + Diphosphate | cytosol | - | k141_143_19 | -
3R  3 Hydroxyacyl CoANADP oxidoreductase | 3-Oxohexanoyl-CoA + H+ + Nicotinamide adenine dinucleotide phosphate - reduced <-> (R)-Hydroxyhexanoyl-CoA + Nicotinamide adenine dinucleotide phosphate | cytosol | 1.1.1.36 | k141_264_86 | -
3 hydroxyacyl Coa dehydratase   3R  3 hydroxyhexanoyl CoA | (R)-Hydroxyhexanoyl-CoA <-> H2O + Trans-Hex-2-enoyl-CoA | cytosol | - | k141_230_38 | -
R hydroxy acyl CoA thioesterase  C60 | (R)-Hydroxyhexanoyl-CoA + H2O -> 3 hydroxyhexanoic acid + Coenzyme A + H+ | cytosol | - | - | -
R 3 Hydroxyacid Acyl CoA Synthetase  C60 | 3 hydroxyhexanoic acid + ATP + Coenzyme A -> (R)-Hydroxyhexanoyl-CoA + AMP + Diphosphate | cytosol | - | k141_143_19 | -
3R  3 Hydroxyacyl CoANADP oxidoreductase | 3 oxoheptanoyl CoA + H+ + Nicotinamide adenine dinucleotide phosphate - reduced <-> 3 Hydroxyheptanoyl CoA + Nicotinamide adenine dinucleotide phosphate | cytosol | - | k141_264_86 | -
3 hydroxyacyl Coa dehydratase   3R  3 hydroxyheptanoyl CoA | 3 Hydroxyheptanoyl CoA <-> H2O + Hep 2 enoyl CoA | cytosol | - | k141_230_38 | -
R hydroxy acyl CoA thioesterase  C70 | 3 Hydroxyheptanoyl CoA + H2O -> 3 hydroxyheptanoic acid + Coenzyme A + H+ | cytosol | - | - | -
R 3 Hydroxyacid Acyl CoA Synthetase  C70 | 3 hydroxyheptanoic acid + ATP + Coenzyme A -> 3 Hydroxyheptanoyl CoA + AMP + Diphosphate | cytosol | - | k141_143_19 | -
3R  3 Hydroxyacyl CoANADP oxidoreductase | 3 Oxononanoyl CoA + H+ + Nicotinamide adenine dinucleotide phosphate - reduced <-> 3 Hydroxynonanoyl CoA + Nicotinamide adenine dinucleotide phosphate | cytosol | - | k141_264_86 | -
3 hydroxyacyl Coa dehydratase   3R  3 hydroxynonanoyl CoA | 3 Hydroxynonanoyl CoA <-> H2O + Nona 2 enoyl CoA | cytosol | - | k141_230_38 | -
R hydroxy acyl CoA thioesterase  C90 | 3 Hydroxynonanoyl CoA + H2O -> 3 hydroxynonanoic acid + Coenzyme A + H+ | cytosol | - | - | -
R 3 Hydroxyacid Acyl CoA Synthetase  C90 | 3 hydroxynonanoic acid + ATP + Coenzyme A -> 3 Hydroxynonanoyl CoA + AMP + Diphosphate | cytosol | - | k141_143_19 | -
R  Hydroxyacyl CoANADP oxidoreductase | 3 Oxophenyldecanoyl CoA + H+ + Nicotinamide adenine dinucleotide phosphate - reduced <-> 3 Hydroxyphenyldecanoyl CoA + Nicotinamide adenine dinucleotide phosphate | cytosol | - | k141_264_86 | -
3 hydroxyacyl Coa dehydratase   3R  3 hydroxyphenyldecanoyl CoA | 3 Hydroxyphenyldecanoyl CoA <-> H2O + Phenyl deca 2 enoyl CoA | cytosol | - | k141_230_38 | -
R hydroxy phenyl acyl CoA thioesterase  Phenyl C100 | 3 Hydroxyphenyldecanoyl CoA + H2O -> 3 Hydroxy 10 phenyldecanoic acid + Coenzyme A + H+ | cytosol | - | - | -
R 3 Hydroxyacid Acyl CoA Synthetase  Phenyl C100 | 3 Hydroxy 10 phenyldecanoic acid + ATP + Coenzyme A -> 3 Hydroxyphenyldecanoyl CoA + AMP + Diphosphate | cytosol | - | k141_143_19 | -
R  Hydroxyacyl CoANADP oxidoreductase | 3 Oxophenylbutanoyl CoA + H+ + Nicotinamide adenine dinucleotide phosphate - reduced <-> 3 Hydroxyphenylbutanoyl CoA + Nicotinamide adenine dinucleotide phosphate | cytosol | - | k141_264_86 | -
3 hydroxyacyl Coa dehydratase   3R  3 hydroxyphenylbutanoyl CoA | 3 Hydroxyphenylbutanoyl CoA <-> H2O + 4 Phenyl but 2 enoyl CoA | cytosol | - | k141_230_38 | -
R hydroxy phenyl acyl CoA thioesterase  Phenyl C40 | 3 Hydroxyphenylbutanoyl CoA + H2O -> 3 Hydroxyphenylbutanoic acid + Coenzyme A + H+ | cytosol | - | - | -
R 3 Hydroxyacid Acyl CoA Synthetase  Phenyl C40 | 3 Hydroxyphenylbutanoic acid + ATP + Coenzyme A -> 3 Hydroxyphenylbutanoyl CoA + AMP + Diphosphate | cytosol | - | k141_143_19 | -
R  Hydroxyacyl CoANADP oxidoreductase | 3 Oxophenylpentanoyl CoA + H+ + Nicotinamide adenine dinucleotide phosphate - reduced <-> 3 Hydroxyphenylpentanoyl CoA + Nicotinamide adenine dinucleotide phosphate | cytosol | - | k141_264_86 | -
3 hydroxyacyl Coa dehydratase   3R  3 hydroxyphenylpentanoyl CoA | 3 Hydroxyphenylpentanoyl CoA <-> H2O + Phenyl pent 2 enoyl CoA | cytosol | - | k141_230_38 | -
R hydroxy phenyl acyl CoA thioesterase  Phenyl C50 | 3 Hydroxyphenylpentanoyl CoA + H2O -> 3 Hydroxy 5 phenylpentanoic acic + Coenzyme A + H+ | cytosol | - | - | -
R 3 Hydroxyacid Acyl CoA Synthetase  Phenyl C50 | 3 Hydroxy 5 phenylpentanoic acic + ATP + Coenzyme A -> 3 Hydroxyphenylpentanoyl CoA + AMP + Diphosphate | cytosol | - | k141_143_19 | -
R  Hydroxyacyl CoANADP oxidoreductase | 3 Oxophenylhexanoyl CoA + H+ + Nicotinamide adenine dinucleotide phosphate - reduced <-> 3 Hydroxyphenylhexanoyl CoA + Nicotinamide adenine dinucleotide phosphate | cytosol | - | k141_264_86 | -
3 hydroxyacyl Coa dehydratase   3R  3 hydroxyphenylhexanoyl CoA | 3 Hydroxyphenylhexanoyl CoA <-> H2O + Phenyl hexa 2 enoyl CoA | cytosol | - | k141_230_38 | -
R hydroxy phenyl acyl CoA thioesterase  Phenyl C60 | 3 Hydroxyphenylhexanoyl CoA + H2O -> 3 Hydroxy 6 phenylhexanoic acid + Coenzyme A + H+ | cytosol | - | - | -
R 3 Hydroxyacid Acyl CoA Synthetase  Phenyl C60 | 3 Hydroxy 6 phenylhexanoic acid + ATP + Coenzyme A -> 3 Hydroxyphenylhexanoyl CoA + AMP + Diphosphate | cytosol | - | k141_143_19 | -
R  Hydroxyacyl CoANADP oxidoreductase | 3 Oxophenylheptanoyl CoA + H+ + Nicotinamide adenine dinucleotide phosphate - reduced <-> 3 Hydroxyphenylheptanoyl CoA + Nicotinamide adenine dinucleotide phosphate | cytosol | - | k141_264_86 | -
3 hydroxyacyl Coa dehydratase   3R  3 hydroxyphenylheptanoyl CoA | 3 Hydroxyphenylheptanoyl CoA <-> H2O + Phenyl hepta 2 enoyl CoA | cytosol | - | k141_230_38 | -
R hydroxy phenyl acyl CoA thioesterase  Phenyl C70 | 3 Hydroxyphenylheptanoyl CoA + H2O -> 3 Hydroxy 7 phenylheptanoic acid + Coenzyme A + H+ | cytosol | - | - | -
R 3 Hydroxyacid Acyl CoA Synthetase  Phenyl C70 | 3 Hydroxy 7 phenylheptanoic acid + ATP + Coenzyme A -> 3 Hydroxyphenylheptanoyl CoA + AMP + Diphosphate | cytosol | - | k141_143_19 | -
R  Hydroxyacyl CoANADP oxidoreductase | 3 Oxophenyloctanoyl CoA + H+ + Nicotinamide adenine dinucleotide phosphate - reduced <-> 3 Hydroxyphenyloctanoyl CoA + Nicotinamide adenine dinucleotide phosphate | cytosol | - | k141_264_86 | -
3 hydroxyacyl Coa dehydratase   3R  3 hydroxyphenyloctanoyl CoA | 3 Hydroxyphenyloctanoyl CoA <-> H2O + Phenyl octa 2 enoyl CoA | cytosol | - | k141_230_38 | -
R hydroxy phenyl acyl CoA thioesterase  Phenyl C80 | 3 Hydroxyphenyloctanoyl CoA + H2O -> 3 Hydroxy 8 phenyloctanoic acid + Coenzyme A + H+ | cytosol | - | - | -
R 3 Hydroxyacid Acyl CoA Synthetase  Phenyl C80 | 3 Hydroxy 8 phenyloctanoic acid + ATP + Coenzyme A -> 3 Hydroxyphenyloctanoyl CoA + AMP + Diphosphate | cytosol | - | k141_143_19 | -
R  Hydroxyacyl CoANADP oxidoreductase | 3 Oxophenylnonanoyl CoA + H+ + Nicotinamide adenine dinucleotide phosphate - reduced <-> 3 Hydroxyphenylnonanoyl CoA + Nicotinamide adenine dinucleotide phosphate | cytosol | - | k141_264_86 | -
3 hydroxyacyl Coa dehydratase   3R  3 hydroxyphenylnonanoyl CoA | 3 Hydroxyphenylnonanoyl CoA <-> H2O + Phenyl nona 2 enoyl CoA | cytosol | - | k141_230_38 | -
R hydroxy phenyl acyl CoA thioesterase  Phenyl C90 | 3 Hydroxyphenylnonanoyl CoA + H2O -> 3 Hydroxy 9 phenylnonanoic acid + Coenzyme A + H+ | cytosol | - | - | -
R 3 Hydroxyacid Acyl CoA Synthetase  Phenyl C90 | 3 Hydroxy 9 phenylnonanoic acid + ATP + Coenzyme A -> 3 Hydroxyphenylnonanoyl CoA + AMP + Diphosphate | cytosol | - | k141_143_19 | -
R  Hydroxyacyl CoANADP oxidoreductase | 3 Oxo 6 acetylthiohexanoyl CoA + H+ + Nicotinamide adenine dinucleotide phosphate - reduced <-> 3 Hydroxy 6 acetylthiohexanoyl CoA + Nicotinamide adenine dinucleotide phosphate | cytosol | - | k141_264_86 | -
3 hydroxyacyl Coa dehydratase   3R  3 hydroxy 6 acetylthiohexanoyl CoA | 3 Hydroxy 6 acetylthiohexanoyl CoA <-> 6 acetylthiohex 2 enoyl CoA + H2O | cytosol | - | k141_230_38 | -
R hydroxy acetylthio acyl CoA thioesterase  Acetylthio C60 | 3 Hydroxy 6 acetylthiohexanoyl CoA + H2O -> 3 Hydroxy 6acetylthiohexanoic acid + Coenzyme A + H+ | cytosol | - | - | -
R 3 Hydroxyacid Acyl CoA Synthetase  Acetylthio C60 | 3 Hydroxy 6acetylthiohexanoic acid + ATP + Coenzyme A -> 3 Hydroxy 6 acetylthiohexanoyl CoA + AMP + Diphosphate | cytosol | - | k141_143_19 | -
R 3 Hydroxyacid Acyl CoA Synthetase  C160 | 3 Hydroxyhexadecanoic acid + ATP + Coenzyme A -> 3 Hydroxyhexadecanoyl CoA + AMP + Diphosphate | cytosol | - | k141_143_19 | -
3 hydroxyacyl Coa dehydratase   3R  3 hydroxyhexadecanoyl CoA | 3 Hydroxyhexadecanoyl CoA <-> H2O + Trans-Hexadec-2-enoyl-CoA | cytosol | - | k141_230_38 | -
R hydroxy acyl CoA thioesterase  C160 | 3 Hydroxyhexadecanoyl CoA + H2O -> 3 Hydroxyhexadecanoic acid + Coenzyme A + H+ | cytosol | - | - | -
R 3 Hydroxyacid Acyl CoA Synthetase  C50 | 3 Hydroxypentanoic acid + ATP + Coenzyme A -> 3 Hydroxpypentoyl CoA + AMP + Diphosphate | cytosol | - | k141_143_19 | -
3 hydroxyacyl Coa dehydratase   3R  3 hydroxypentanoyl CoA | 3 Hydroxpypentoyl CoA <-> H2O + Pent-2-enoyl-CoA | cytosol | - | k141_230_38 | -
R hydroxy acyl CoA thioesterase  C50 | 3 Hydroxpypentoyl CoA + H2O -> 3 Hydroxypentanoic acid + Coenzyme A + H+ | cytosol | - | - | -
R 3 Hydroxyacid Acyl CoA Synthetase  Acetylthio C40 | 3 Hydroxy 4 acetylthiobutanoic acid + ATP + Coenzyme A -> 3 Hydroxy 4 acetylthiobutanyl CoA + AMP + Diphosphate | cytosol | - | k141_143_19 | -
3 hydroxyacyl Coa dehydratase   3R  3 hydroxy 4 acetylthiobutanoyl CoA | 3 Hydroxy 4 acetylthiobutanyl CoA <-> 4 acetylthiobut 2 enoyl CoA + H2O | cytosol | - | k141_230_38 | -
R hydroxy acetylthio acyl CoA thioesterase  Acetylthio C40 | 3 Hydroxy 4 acetylthiobutanyl CoA + H2O -> 3 Hydroxy 4 acetylthiobutanoic acid + Coenzyme A + H+ | cytosol | - | - | -

Subsystem: PHAs Metabolism